Pathway: Carbon metabolism - Marivirga harenae
KEGG pathway mhaa01200
Organism: Marivirga harenae (Prokaryotes > Bacteria > Bacteroidota > Marivirga)
Derived from the reference map by orthology, which does not show that the pathway is active here.
Class: Pathway map

Carbon metabolism is the most basic aspect of life. This map presents an overall view of central carbon metabolism, where the number of carbons is shown for each compound denoted by a circle, excluding a cofactor (CoA, CoM, THF, or THMPT) that is replaced by an asterisk. The map contains carbon utilization pathways of glycolysis (map00010), pentose phosphate pathway (map00030), and citrate cycle (map00020), and six known carbon fixation pathways (map00710 and map00720) as well as some pathways of methane metabolism (map00680). The six carbon fixation pathways are: (1) reductive pentose phosphate cycle (Calvin cycle) in plants and cyanobacteria that perform oxygenic photosynthesis, (2) reductive citrate cycle in photosynthetic green sulfur bacteria and some chemolithoautotrophs, (3) 3-hydroxypropionate bi-cycle in photosynthetic green nonsulfur bacteria, two variants of 4-hydroxybutyrate pathways in Crenarchaeota called (4) hydroxypropionate-hydroxybutyrate cycle and (5) dicarboxylate-hydroxybutyrate cycle, and (6) reductive acetyl-CoA pathway in methanogenic bacteria.

Glycolysis (Embden-Meyerhof pathway), glucose => pyruvate (module M00001, complete in this genome):
(1) alpha-D-Glucose => alpha-D-Glucose 6-phosphate. ATP + alpha-D-Glucose <=> ADP + alpha-D-Glucose 6-phosphate (R01786, EC 2.7.1.2). Catalysed by glucokinase: Q3Y49_08520. Alternatively: Polyphosphate + alpha-D-Glucose <=> Polyphosphate + alpha-D-Glucose 6-phosphate (R02189, EC 2.7.1.63). Catalysed by polyphosphate glucokinase: Q3Y49_01730.
(2) alpha-D-Glucose 6-phosphate <=> D-Fructose 6-phosphate (R13199, EC 5.3.1.9). Catalysed by glucose-6-phosphate isomerase: pgi (Q3Y49_11445); glucose/mannose-6-phosphate isomerase: Q3Y49_12820.
(3) D-Fructose 6-phosphate => D-Fructose 1,6-bisphosphate. ATP + D-Fructose 6-phosphate <=> ADP + D-Fructose 1,6-bisphosphate (R00756, EC 2.7.1.11). Catalysed by 6-phosphofructokinase 1: pfkA (Q3Y49_08510), pfkA (Q3Y49_16435).
(4) D-Fructose 1,6-bisphosphate <=> Glycerone phosphate + D-Glyceraldehyde 3-phosphate (R01068, EC 4.1.2.13). Catalysed by fructose-bisphosphate aldolase, class II: fbaA (Q3Y49_13015).
(5) Glycerone phosphate <=> D-Glyceraldehyde 3-phosphate. D-Glyceraldehyde 3-phosphate <=> Glycerone phosphate (R01015, EC 5.3.1.1). Catalysed by triosephosphate isomerase (TIM): tpiA (Q3Y49_06725).
(6) D-Glyceraldehyde 3-phosphate <=> 3-Phospho-D-glyceroyl phosphate. D-Glyceraldehyde 3-phosphate + Orthophosphate + NAD+ <=> 3-Phospho-D-glyceroyl phosphate + NADH + H+ (R01061, EC 1.2.1.12). Catalysed by glyceraldehyde 3-phosphate dehydrogenase (phosphorylating): gap (Q3Y49_17350).
(7) 3-Phospho-D-glyceroyl phosphate <=> 3-Phospho-D-glycerate. ATP + 3-Phospho-D-glycerate <=> ADP + 3-Phospho-D-glyceroyl phosphate (R01512, EC 2.7.2.3). Catalysed by phosphoglycerate kinase: Q3Y49_11180.
(8) 3-Phospho-D-glycerate <=> 2-Phospho-D-glycerate. 2-Phospho-D-glycerate <=> 3-Phospho-D-glycerate (R01518, EC 5.4.2.12). Catalysed by 2,3-bisphosphoglycerate-independent phosphoglycerate mutase: gpmI (Q3Y49_05365).
(9) 2-Phospho-D-glycerate <=> Phosphoenolpyruvate. 2-Phospho-D-glycerate <=> Phosphoenolpyruvate + H2O (R00658, EC 4.2.1.11). Catalysed by enolase 1/2/3: eno (Q3Y49_09290).
(10) Phosphoenolpyruvate => Pyruvate. ATP + Pyruvate <=> ADP + Phosphoenolpyruvate (R00200, EC 2.7.1.40). Catalysed by pyruvate kinase: pyk (Q3Y49_11525).

Citrate cycle (TCA cycle, Krebs cycle) (module M00009, complete in this genome):
(1) Acetyl-CoA + Oxaloacetate <=> Citrate. Citrate + CoA <=> Acetyl-CoA + H2O + Oxaloacetate (R00351, EC 2.3.3.1). Catalysed by citrate synthase: Q3Y49_16315.
(2) Citrate => Isocitrate. Citrate <=> cis-Aconitate + H2O (R01325, EC 4.2.1.3). Catalysed by aconitate hydratase: Q3Y49_12040, acnA (Q3Y49_16905). Then: Isocitrate <=> cis-Aconitate + H2O (R01900, EC 4.2.1.3). Catalysed by aconitate hydratase: Q3Y49_12040, acnA. Alternatively: Citrate <=> Isocitrate (R01324, EC 4.2.1.3). Catalysed by aconitate hydratase: Q3Y49_12040, acnA.
(3) Isocitrate => 2-Oxoglutarate. Isocitrate + NADP+ <=> Oxalosuccinate + NADPH + H+ (R01899, EC 1.1.1.42). Catalysed by isocitrate dehydrogenase: Q3Y49_02030, Q3Y49_11330. Then: Oxalosuccinate <=> 2-Oxoglutarate + CO2 (R00268, EC 1.1.1.42). Catalysed by isocitrate dehydrogenase: Q3Y49_02030, Q3Y49_11330. Alternatively: Isocitrate + NADP+ <=> 2-Oxoglutarate + CO2 + NADPH + H+ (R00267, EC 1.1.1.42). Catalysed by isocitrate dehydrogenase: Q3Y49_02030, Q3Y49_11330.
(4) 2-Oxoglutarate + Enzyme N6-(lipoyl)lysine => [Dihydrolipoyllysine-residue succinyltransferase] S-succinyldihydrolipoyllysine. 2-Oxoglutarate + Thiamin diphosphate <=> 3-Carboxy-1-hydroxypropyl-ThPP + CO2 (R00621, EC 1.2.4.2). Catalysed by 2-oxoglutarate dehydrogenase E1 component: Q3Y49_03200. Then: 3-Carboxy-1-hydroxypropyl-ThPP + Enzyme N6-(lipoyl)lysine <=> [Dihydrolipoyllysine-residue succinyltransferase] S-succinyldihydrolipoyllysine + Thiamin diphosphate (R03316, EC 1.2.4.2). Catalysed by 2-oxoglutarate dehydrogenase E1 component: Q3Y49_03200. Alternatively: 2-Oxoglutarate + Enzyme N6-(lipoyl)lysine <=> [Dihydrolipoyllysine-residue succinyltransferase] S-succinyldihydrolipoyllysine + CO2 (R01700, EC 1.2.4.2). Catalysed by 2-oxoglutarate dehydrogenase E1 component: Q3Y49_03200.
(5) [Dihydrolipoyllysine-residue succinyltransferase] S-succinyldihydrolipoyllysine => Succinyl-CoA + Enzyme N6-(dihydrolipoyl)lysine. Succinyl-CoA + Enzyme N6-(dihydrolipoyl)lysine <=> CoA + [Dihydrolipoyllysine-residue succinyltransferase] S-succinyldihydrolipoyllysine (R02570, EC 2.3.1.61). Catalysed by 2-oxoglutarate dehydrogenase E2 component (dihydrolipoamide succinyltransferase): odhB (Q3Y49_03205), Q3Y49_13940.
(6) Enzyme N6-(dihydrolipoyl)lysine => Enzyme N6-(lipoyl)lysine. Enzyme N6-(dihydrolipoyl)lysine + NAD+ <=> Enzyme N6-(lipoyl)lysine + NADH + H+ (R07618, EC 1.8.1.4). Catalysed by dihydrolipoyl dehydrogenase: lpdA (Q3Y49_03215), lpdA (Q3Y49_09610), Q3Y49_13525.
  Alternative to steps 4-5: 2-Oxoglutarate <=> Succinyl-CoA. 2 Reduced ferredoxin + Succinyl-CoA + CO2 + 2 H+ <=> 2 Oxidized ferredoxin + 2-Oxoglutarate + CoA (R01197, EC 1.2.7.11, 1.2.7.3). Catalysed by 2-oxoglutarate/2-oxoacid ferredoxin oxidoreductase subunit alpha: Q3Y49_14550; 2-oxoglutarate/2-oxoacid ferredoxin oxidoreductase subunit beta: Q3Y49_14555.
(7) Succinyl-CoA <=> Succinate. ATP + Succinate + CoA <=> ADP + Orthophosphate + Succinyl-CoA (R00405, EC 6.2.1.5). Catalysed by succinyl-CoA synthetase alpha subunit: sucD (Q3Y49_17855); succinyl-CoA synthetase beta subunit: sucC (Q3Y49_13075).
(8) Succinate <=> Fumarate. Quinone + Succinate <=> Hydroquinone + Fumarate (R02164, EC 1.3.5.1). Catalysed by succinate dehydrogenase flavoprotein subunit: Q3Y49_01815; succinate dehydrogenase iron-sulfur subunit: Q3Y49_01810; succinate dehydrogenase cytochrome b subunit: Q3Y49_01820.
(9) Fumarate <=> (S)-Malate. (S)-Malate <=> Fumarate + H2O (R01082, EC 4.2.1.2). Catalysed by fumarate hydratase, class II: fumC (Q3Y49_06150).
(10) (S)-Malate <=> Oxaloacetate. (S)-Malate + NAD+ <=> Oxaloacetate + NADH + H+ (R00342, EC 1.1.1.37). Catalysed by malate dehydrogenase: mdh (Q3Y49_16700).

Pentose phosphate pathway, non-oxidative phase, fructose-6P => ribose-5P (module M00007, complete in this genome):
(1) D-Fructose 6-phosphate + D-Glyceraldehyde 3-phosphate <=> D-Erythrose 4-phosphate + D-Xylulose 5-phosphate (R01067, EC 2.2.1.1). Catalysed by transketolase: Q3Y49_16790.
(2) D-Erythrose 4-phosphate + D-Fructose 6-phosphate <=> Sedoheptulose 7-phosphate + D-Glyceraldehyde 3-phosphate. Sedoheptulose 7-phosphate + D-Glyceraldehyde 3-phosphate <=> D-Erythrose 4-phosphate + D-Fructose 6-phosphate (R08575, EC 2.2.1.2). Catalysed by transaldolase: fsa (Q3Y49_18570).
(3) Sedoheptulose 7-phosphate + D-Glyceraldehyde 3-phosphate <=> D-Ribose 5-phosphate + D-Xylulose 5-phosphate (R01641, EC 2.2.1.1). Catalysed by transketolase: Q3Y49_16790.
(4) D-Xylulose 5-phosphate <=> D-Ribulose 5-phosphate. D-Ribulose 5-phosphate <=> D-Xylulose 5-phosphate (R01529, EC 5.1.3.1). Catalysed by ribulose-phosphate 3-epimerase: rpe (Q3Y49_15225).
(5) D-Ribulose 5-phosphate <=> D-Ribose 5-phosphate. D-Ribose 5-phosphate <=> D-Ribulose 5-phosphate (R01056, EC 5.3.1.6). Catalysed by ribose 5-phosphate isomerase B: rpiB (Q3Y49_04570).

Glyoxylate cycle (module M00012, complete in this genome):
(1) Acetyl-CoA + Oxaloacetate <=> Citrate. Reaction R00351 (Q3Y49_16315), as in step 1 of module M00009.
(2) Citrate => cis-Aconitate. Reaction R01325 (Q3Y49_12040, acnA), as in step 2 of module M00009.
(3) cis-Aconitate => Isocitrate. Reaction R01900 (Q3Y49_12040, acnA), as in step 2 of module M00009.
(4) Isocitrate => Glyoxylate. Isocitrate <=> Succinate + Glyoxylate (R00479, EC 4.1.3.1). Catalysed by isocitrate/methylisocitrate lyase: aceA (Q3Y49_00340).
(5) Acetyl-CoA + Glyoxylate <=> (S)-Malate. (S)-Malate + CoA <=> Acetyl-CoA + H2O + Glyoxylate (R00472, EC 2.3.3.9). Catalysed by malate synthase: aceB (Q3Y49_00335).
(6) (S)-Malate <=> Oxaloacetate. Reaction R00342 (mdh), as in step 10 of module M00009.

Glycine cleavage system (module M00621, complete in this genome):
(1) Glycine + Lipoylprotein <=> [Protein]-S8-aminomethyldihydrolipoyllysine + CO2 (R03425, EC 1.4.4.2). Catalysed by glycine cleavage system P protein (glycine dehydrogenase): gcvP (Q3Y49_06950).
(2) [Protein]-S8-aminomethyldihydrolipoyllysine + Tetrahydrofolate <=> Dihydrolipoylprotein + 5,10-Methylenetetrahydrofolate + Ammonia (R04125, EC 2.1.2.10). Catalysed by glycine cleavage system T protein (aminomethyltransferase): gcvT (Q3Y49_01725).
(3) Dihydrolipoylprotein => Lipoylprotein. Dihydrolipoylprotein + NAD+ <=> Lipoylprotein + NADH + H+ (R03815, EC 1.8.1.4). Catalysed by dihydrolipoyl dehydrogenase: lpdA, Q3Y49_13525.
(4) From the substrate of step 2: Glycine + Tetrahydrofolate => Ammonia + 5,10-Methylenetetrahydrofolate. Glycine + Tetrahydrofolate + NAD+ <=> 5,10-Methylenetetrahydrofolate + Ammonia + CO2 + NADH + H+ (R01221, EC 1.4.1.27). Catalysed by glycine cleavage system P protein (glycine dehydrogenase): gcvP; dihydrolipoyl dehydrogenase: lpdA, Q3Y49_13525; glycine cleavage system T protein (aminomethyltransferase): gcvT; glycine cleavage system H protein: gcvH (Q3Y49_09715).

Pyruvate oxidation, pyruvate => acetyl-CoA (module M00307, complete in this genome):
(1) Pyruvate + Thiamin diphosphate => 2-(alpha-Hydroxyethyl)thiamine diphosphate. Pyruvate + Thiamin diphosphate <=> 2-(alpha-Hydroxyethyl)thiamine diphosphate + CO2 (R00014, EC 1.2.4.1). Catalysed by pyruvate dehydrogenase E1 component subunit alpha: pdhA (Q3Y49_04450); pyruvate dehydrogenase E1 component subunit beta: Q3Y49_16360.
(2) 2-(alpha-Hydroxyethyl)thiamine diphosphate + Enzyme N6-(lipoyl)lysine <=> [Dihydrolipoyllysine-residue acetyltransferase] S-acetyldihydrolipoyllysine + Thiamin diphosphate (R03270, EC 1.2.4.1). Catalysed by pyruvate dehydrogenase E1 component subunit alpha: pdhA; pyruvate dehydrogenase E1 component subunit beta: Q3Y49_16360.
(3) [Dihydrolipoyllysine-residue acetyltransferase] S-acetyldihydrolipoyllysine => Acetyl-CoA + Enzyme N6-(dihydrolipoyl)lysine. Acetyl-CoA + Enzyme N6-(dihydrolipoyl)lysine <=> CoA + [Dihydrolipoyllysine-residue acetyltransferase] S-acetyldihydrolipoyllysine (R02569, EC 2.3.1.12). Catalysed by pyruvate dehydrogenase E2 component (dihydrolipoyllysine-residue acetyltransferase): Q3Y49_16070.
  Alternative to steps 1-3: Pyruvate => Acetyl-CoA. Pyruvate + CoA + NAD+ <=> Acetyl-CoA + CO2 + NADH + H+ (R00209, EC 1.2.1.104). Catalysed by pyruvate dehydrogenase E1 component subunit alpha: pdhA; pyruvate dehydrogenase E1 component subunit beta: Q3Y49_16360; dihydrolipoyl dehydrogenase: lpdA, Q3Y49_13525; pyruvate dehydrogenase E2 component (dihydrolipoyllysine-residue acetyltransferase): Q3Y49_16070. Alternatively: 2 Reduced ferredoxin + Acetyl-CoA + CO2 + 2 H+ <=> 2 Oxidized ferredoxin + Pyruvate + CoA (R01196, EC 1.2.7.1, 1.2.7.11). Catalysed by 2-oxoglutarate/2-oxoacid ferredoxin oxidoreductase subunit alpha: Q3Y49_14550; 2-oxoglutarate/2-oxoacid ferredoxin oxidoreductase subunit beta: Q3Y49_14555; pyruvate-ferredoxin/flavodoxin oxidoreductase: Q3Y49_14505. Alternatively: Pyruvate + CoA + Oxidized flavodoxin <=> Acetyl-CoA + CO2 + Reduced flavodoxin (R10866, EC 1.2.8.1). Catalysed by pyruvate-ferredoxin/flavodoxin oxidoreductase: Q3Y49_14505.
(4) Enzyme N6-(dihydrolipoyl)lysine => Enzyme N6-(lipoyl)lysine. Reaction R07618 (lpdA, Q3Y49_13525), as in step 6 of module M00009.

Reductive citrate cycle (Arnon-Buchanan cycle) (module M00173, partly present):
(1) Acetyl-CoA <=> Pyruvate. Reaction R01196 (Q3Y49_14550, Q3Y49_14555, Q3Y49_14505), as in the alternative to steps 1-3 of module M00307. Alternatively: Reaction R10866 (Q3Y49_14505), as in the alternative to steps 1-3 of module M00307.
(2) Pyruvate => Phosphoenolpyruvate. ATP + Pyruvate + H2O <=> AMP + Phosphoenolpyruvate + Orthophosphate (R00199, EC 2.7.9.2). Catalysed by pyruvate, water dikinase: Q3Y49_01910.
(3) Phosphoenolpyruvate => Oxaloacetate. Orthophosphate + Oxaloacetate <=> H2O + Phosphoenolpyruvate + CO2 (R00345, EC 4.1.1.31). Catalysed by phosphoenolpyruvate carboxylase: Q3Y49_01465.
  Alternative to steps 2-3: Pyruvate => Oxaloacetate. ATP + Pyruvate + HCO3- <=> ADP + Orthophosphate + Oxaloacetate (R00344, EC 6.4.1.1). Catalysed by pyruvate carboxylase: Q3Y49_16910.
(4) Oxaloacetate <=> (S)-Malate. Reaction R00342 (mdh), as in step 10 of module M00009.
(5) (S)-Malate <=> Fumarate. Reaction R01082 (fumC), as in step 9 of module M00009.
(6) Fumarate <=> Succinate. Reaction R02164 (Q3Y49_01815, Q3Y49_01810, Q3Y49_01820), as in step 8 of module M00009.
(7) Succinate <=> Succinyl-CoA. Reaction R00405 (sucD, sucC), as in step 7 of module M00009.
(8) Succinyl-CoA <=> 2-Oxoglutarate. Reaction R01197 (Q3Y49_14550, Q3Y49_14555), as in the alternative to steps 4-5 of module M00009.
(9) 2-Oxoglutarate <=> Isocitrate. Reaction R00267 (Q3Y49_02030, Q3Y49_11330), as in step 3 of module M00009.
(10) Isocitrate => cis-Aconitate. Reaction R01900 (Q3Y49_12040, acnA), as in step 2 of module M00009.
(11) cis-Aconitate => Citrate. Reaction R01325 (Q3Y49_12040, acnA), as in step 2 of module M00009.
(12) Citrate => (3S)-Citryl-CoA. Reaction R01322. No gene is listed for this step.
(13) (3S)-Citryl-CoA => Oxaloacetate + Acetyl-CoA. Reaction R00354. No gene is listed for this step.

Reductive pentose phosphate cycle (Calvin cycle) (module M00165, partly present):
(1) CO2 + D-Ribulose 1,5-bisphosphate => 3-Phospho-D-glycerate. Reaction R00024. No gene is listed for this step.
(2) 3-Phospho-D-glycerate <=> 3-Phospho-D-glyceroyl phosphate. Reaction R01512 (Q3Y49_11180), as in step 7 of module M00001.
(3) 3-Phospho-D-glyceroyl phosphate <=> D-Glyceraldehyde 3-phosphate. Reaction R01061 (gap), as in step 6 of module M00001.
(4) D-Glyceraldehyde 3-phosphate <=> Glycerone phosphate. Reaction R01015 (tpiA), as in step 5 of module M00001.
(5) D-Glyceraldehyde 3-phosphate + Glycerone phosphate <=> D-Fructose 1,6-bisphosphate. Reaction R01068 (fbaA), as in step 4 of module M00001.
(6) D-Fructose 1,6-bisphosphate => D-Fructose 6-phosphate. D-Fructose 1,6-bisphosphate + H2O <=> D-Fructose 6-phosphate + Orthophosphate (R00762, EC 3.1.3.11). Catalysed by fructose-1,6-bisphosphatase I: fbp (Q3Y49_08305).
(7) D-Fructose 6-phosphate + D-Glyceraldehyde 3-phosphate <=> D-Erythrose 4-phosphate + D-Xylulose 5-phosphate. Reaction R01067 (Q3Y49_16790), as in step 1 of module M00007.
(8) D-Erythrose 4-phosphate + Glycerone phosphate => Sedoheptulose 1,7-bisphosphate. Sedoheptulose 1,7-bisphosphate <=> Glycerone phosphate + D-Erythrose 4-phosphate (R01829, EC 4.1.2.13). Catalysed by fructose-bisphosphate aldolase, class II: fbaA.
(9) From the product of step 7: D-Erythrose 4-phosphate + D-Fructose 6-phosphate <=> Sedoheptulose 7-phosphate + D-Glyceraldehyde 3-phosphate. Reaction R08575 (fsa), as in step 2 of module M00007.
(10) From the product of step 8: Sedoheptulose 1,7-bisphosphate => Sedoheptulose 7-phosphate. Reaction R01845. No gene is listed for this step.
(11) Sedoheptulose 7-phosphate + D-Glyceraldehyde 3-phosphate <=> D-Ribose 5-phosphate + D-Xylulose 5-phosphate. Reaction R01641 (Q3Y49_16790), as in step 3 of module M00007.
(12) D-Ribose 5-phosphate <=> D-Ribulose 5-phosphate. Reaction R01056 (rpiB), as in step 5 of module M00007.
(13) From the product of step 11: D-Xylulose 5-phosphate <=> D-Ribulose 5-phosphate. Reaction R01529 (rpe), as in step 4 of module M00007.
(14) D-Ribulose 5-phosphate => D-Ribulose 1,5-bisphosphate. Reaction R01523. No gene is listed for this step.

Propanoyl-CoA metabolism, propanoyl-CoA => succinyl-CoA (module M00741, partly present):
(1) Propanoyl-CoA => (S)-Methylmalonyl-CoA. ATP + Propanoyl-CoA + HCO3- <=> ADP + Orthophosphate + (S)-Methylmalonyl-CoA (R01859, EC 6.4.1.3). Catalysed by propionyl-CoA carboxylase beta subunit: Q3Y49_10545.
(2) (S)-Methylmalonyl-CoA => (R)-Methylmalonyl-CoA. (R)-Methylmalonyl-CoA <=> (S)-Methylmalonyl-CoA (R02765, EC 5.1.99.1). Catalysed by methylmalonyl-CoA/ethylmalonyl-CoA epimerase: mce (Q3Y49_08345).
(3) (R)-Methylmalonyl-CoA <=> Succinyl-CoA (R00833, EC 5.4.99.2). Catalysed by methylmalonyl-CoA mutase: scpA (Q3Y49_12175), Q3Y49_12180.

Serine biosynthesis, glycerate-3P => serine (module M00020, partly present):
(1) 3-Phospho-D-glycerate => 3-Phosphonooxypyruvate. 3-Phospho-D-glycerate + NAD+ <=> 3-Phosphonooxypyruvate + NADH + H+ (R01513, EC 1.1.1.95). Catalysed by D-3-phosphoglycerate dehydrogenase / 2-oxoglutarate reductase: Q3Y49_10610, serA (Q3Y49_13145).
(2) 3-Phosphonooxypyruvate => O-Phospho-L-serine. O-Phospho-L-serine + 2-Oxoglutarate <=> 3-Phosphonooxypyruvate + L-Glutamate (R04173, EC 2.6.1.52). Catalysed by phosphoserine aminotransferase: Q3Y49_11785, Q3Y49_17795.
(3) O-Phospho-L-serine => L-Serine. Reaction R00582. No gene is listed for this step.

Further reactions:
  Acetyl-CoA => Malonyl-CoA. ATP + Acetyl-CoA + HCO3- <=> ADP + Orthophosphate + Malonyl-CoA (R00742, EC 6.4.1.2). Catalysed by acetyl-CoA carboxylase, biotin carboxylase subunit: accC (Q3Y49_10655); acetyl-CoA carboxylase carboxyl transferase subunit alpha: Q3Y49_15010; acetyl-CoA carboxylase carboxyl transferase subunit beta: accD (Q3Y49_02355); acetyl-CoA carboxylase biotin carboxyl carrier protein: accB (Q3Y49_10650).
  Crotonoyl-CoA <=> (S)-3-Hydroxybutanoyl-CoA. (S)-3-Hydroxybutanoyl-CoA <=> Crotonoyl-CoA + H2O (R03026, EC 4.2.1.150). Catalysed by short-chain-enoyl-CoA hydratase: Q3Y49_09645.
  (S)-3-Hydroxybutanoyl-CoA <=> Acetoacetyl-CoA. (S)-3-Hydroxybutanoyl-CoA + NAD+ <=> Acetoacetyl-CoA + NADH + H+ (R01975, EC 1.1.1.35). Catalysed by 3-hydroxyacyl-CoA dehydrogenase: Q3Y49_02320.
  Acetoacetyl-CoA <=> Acetyl-CoA. 2 Acetyl-CoA <=> CoA + Acetoacetyl-CoA (R00238, EC 2.3.1.9). Catalysed by acetyl-CoA C-acetyltransferase: Q3Y49_00860, Q3Y49_05105.
  (2S)-Ethylmalonyl-CoA <=> (2R)-Ethylmalonyl-CoA (R09979, EC 5.1.99.1). Catalysed by methylmalonyl-CoA/ethylmalonyl-CoA epimerase: mce.
  Glycine => L-Serine. 5,10-Methylenetetrahydrofolate + Glycine + H2O <=> Tetrahydrofolate + L-Serine (R00945, EC 2.1.2.1). Catalysed by glycine hydroxymethyltransferase: glyA (Q3Y49_01405).
  Coenzyme M 7-mercaptoheptanoylthreonine-phosphate heterodisulfide => Coenzyme B + Coenzyme M. Coenzyme M 7-mercaptoheptanoylthreonine-phosphate heterodisulfide + Dihydromethanophenazine <=> Coenzyme B + Coenzyme M + Methanophenazine (R04540, EC 1.8.98.1). Catalysed by heterodisulfide reductase subunit D: Q3Y49_04705.
  Acetate => Acetyl-CoA. ATP + Acetate + CoA <=> AMP + Diphosphate + Acetyl-CoA (R00235, EC 6.2.1.1). Catalysed by acetyl-CoA synthetase: acs (Q3Y49_03390).
  Formate + Tetrahydrofolate => 10-Formyltetrahydrofolate. Tetrahydrofolate + Formate + ATP <=> ADP + Orthophosphate + 10-Formyltetrahydrofolate (R00943, EC 6.3.4.3). Catalysed by formate--tetrahydrofolate ligase: Q3Y49_05305.
  10-Formyltetrahydrofolate => 5,10-Methenyltetrahydrofolate. 5,10-Methenyltetrahydrofolate + H2O <=> 10-Formyltetrahydrofolate + H+ (R01655, EC 3.5.4.9). Catalysed by methylenetetrahydrofolate dehydrogenase (NADP+) / methenyltetrahydrofolate cyclohydrolase: Q3Y49_03035.
  5,10-Methenyltetrahydrofolate => 5,10-Methylenetetrahydrofolate. 5,10-Methylenetetrahydrofolate + NADP+ <=> 5,10-Methenyltetrahydrofolate + NADPH (R01220, EC 1.5.1.5). Catalysed by methylenetetrahydrofolate dehydrogenase (NADP+) / methenyltetrahydrofolate cyclohydrolase: Q3Y49_03035.
  5,10-Methylenetetrahydrofolate => 5-Methyltetrahydrofolate. 5-Methyltetrahydrofolate + NAD+ <=> 5,10-Methylenetetrahydrofolate + NADH + H+ (R07168, EC 1.5.1.54). Catalysed by methylenetetrahydrofolate reductase (NADH): metF (Q3Y49_12305).
  Propanoyl-CoA => Propenoyl-CoA. Propanoyl-CoA + Oxygen <=> Propenoyl-CoA + Hydrogen peroxide (R12356, EC 1.3.3.6). Catalysed by acyl-CoA oxidase: Q3Y49_18395.
  Oxaloacetate => Phosphoenolpyruvate. ATP + Oxaloacetate <=> ADP + Phosphoenolpyruvate + CO2 (R00341, EC 4.1.1.49). Catalysed by phosphoenolpyruvate carboxykinase (ATP): pckA (Q3Y49_15495).
  (S)-Malate <=> Pyruvate + CO2. (S)-Malate + NADP+ <=> Pyruvate + CO2 + NADPH + H+ (R00216, EC 1.1.1.40). Catalysed by malate dehydrogenase (oxaloacetate-decarboxylating)(NADP+): Q3Y49_09700.
  L-Serine => O-Acetyl-L-serine. L-Serine + Acetyl-CoA <=> O-Acetyl-L-serine + CoA (R00586, EC 2.3.1.30). Catalysed by serine O-acetyltransferase: epsC (Q3Y49_17460).
  D-Ribose 5-phosphate <=> 5-Phospho-alpha-D-ribose 1-diphosphate. ATP + D-Ribose 5-phosphate <=> AMP + 5-Phospho-alpha-D-ribose 1-diphosphate (R01049, EC 2.7.6.1). Catalysed by ribose-phosphate pyrophosphokinase: Q3Y49_14105.
  2-Oxoglutarate <=> L-Glutamate. L-Glutamate + NADP+ + H2O <=> 2-Oxoglutarate + Ammonia + NADPH + H+ (R00248, EC 1.4.1.3). Catalysed by glutamate dehydrogenase (NAD(P)+): Q3Y49_04635, Q3Y49_05000.
  (Z)-But-2-ene-1,2,3-tricarboxylate <=> (2S,3R)-3-Hydroxybutane-1,2,3-tricarboxylate. (2S,3R)-3-Hydroxybutane-1,2,3-tricarboxylate <=> (Z)-But-2-ene-1,2,3-tricarboxylate + H2O (R04425, EC 4.2.1.99). Catalysed by aconitate hydratase A / 2-methylisocitrate dehydratase: Q3Y49_12040, acnA.
  Butanoyl-CoA => Crotonoyl-CoA. Butanoyl-CoA + FAD <=> FADH2 + Crotonoyl-CoA (R01175, EC 1.3.3.6). Catalysed by acyl-CoA oxidase: Q3Y49_18395.
  (S)-3-Hydroxybutanoyl-CoA <=> Acetoacetyl-CoA. (S)-3-Hydroxybutanoyl-CoA + NADP+ <=> Acetoacetyl-CoA + NADPH + H+ (R01976, EC 1.1.1.157). Catalysed by 3-hydroxybutyryl-CoA dehydrogenase: Q3Y49_05005, Q3Y49_05570, Q3Y49_13450.
  2-Oxoglutarate => Succinyl-CoA. 2-Oxoglutarate + CoA + NAD+ <=> Succinyl-CoA + CO2 + NADH + H+ (R08549, EC 1.2.1.105). Catalysed by 2-oxoglutarate dehydrogenase E1 component: Q3Y49_03200; dihydrolipoyl dehydrogenase: lpdA, Q3Y49_13525; 2-oxoglutarate dehydrogenase E2 component (dihydrolipoamide succinyltransferase): odhB, Q3Y49_13940.
  alpha-D-Glucose 6-phosphate <=> beta-D-Fructose 6-phosphate (R02740, EC 5.3.1.9). Catalysed by glucose-6-phosphate isomerase: pgi; glucose/mannose-6-phosphate isomerase: Q3Y49_12820.
  L-Serine => Ammonia + Pyruvate. L-Serine <=> Pyruvate + Ammonia (R00220, EC 4.3.1.17, 4.3.1.19). Catalysed by L-serine dehydratase: sdaAA (Q3Y49_07060), sdaAB (Q3Y49_12350); threonine dehydratase: ilvA (Q3Y49_01940), Q3Y49_04970.
  D-Glucono-1,5-lactone => D-Gluconic acid. D-Glucono-1,5-lactone + H2O <=> D-Gluconic acid (R01519, EC 3.1.1.17). Catalysed by gluconolactonase: Q3Y49_05425.

Modules complete in this genome:
  Citrate cycle, first carbon oxidation, oxaloacetate => 2-oxoglutarate (M00010)
  Citrate cycle, second carbon oxidation, 2-oxoglutarate => oxaloacetate (M00011)
  Glyoxylate cycle (M00012)
  Glycolysis, core module involving three-carbon compounds (M00002)
  PRPP biosynthesis, ribose-5P => PRPP (M00005)
  Glycolysis (Embden-Meyerhof pathway), glucose => pyruvate (M00001)
  Pentose phosphate pathway, non-oxidative phase, fructose-6P => ribose-5P (M00007)
  Citrate cycle (TCA cycle, Krebs cycle) (M00009)
  Glycine cleavage system (M00621)
  CAM (Crassulacean acid metabolism), dark (M00168)
  Pyruvate oxidation, pyruvate => acetyl-CoA (M00307)
